Taurine and hypotaurine metabolism in Secundilactobacillus similis DSM 23365 = JCM 2765
Subsystem of Lactobacillus similis DSM 23365 = JCM 2765 (Tjmoutinho/Lactobacillus), a genome-scale metabolic model of Secundilactobacillus similis DSM 23365 = JCM 2765. It holds 3 reactions and 8 genes.
The model file names no subsystems; reactions are grouped by the subsystem or pathway that their identifiers have in BiGG, VMH, KEGG or MetaCyc, so a group may be only a fragment of its pathway.

1. ATP:acetate phosphotransferase (rxn00225_c), EC 2.7.2.1, 2.7.2.15
   ATP + Acetate <=> ADP + Acetylphosphate  (cytosol)
   Genes: 1423804_._4_._peg_._148 or 1423804_._4_._peg_._1781 or 1423804_._4_._peg_._2107 or 1423804_._4_._peg_._3105

2. acetyl-CoA:phosphate acetyltransferase (rxn00173_c), EC 2.3.1.8
   Phosphate + Acetyl-CoA <=> CoA + Acetylphosphate  (cytosol)
   Genes: 1423804_._4_._peg_._1619

3. L-arginine:taurine amidinotransferase (rxn14301_c), EC 2.1.4.1
   L-Arginine + Taurine <=> Ornithine + Taurocyamine  (cytosol)
   Genes: 1423804_._4_._peg_._1417 or 1423804_._4_._peg_._2530 or 1423804_._4_._peg_._749